Fatty acid metabolism - Halomicronema hongdechloris
KEGG pathway hhg01212
Organism: Halomicronema hongdechloris (Prokaryotes > Bacteria > Cyanobacteriota > Halomicronema)
Derived from the reference map by orthology, which does not show that the pathway is active here.
Only part of this genome's gene assignments is listed here.
Class: Pathway map

[Fatty acid biosynthesis, elongation (module M00083, complete in this genome)]
Step 1: Acetyl-[acyl-carrier protein] + Malonyl-[acyl-carrier protein] => Acetoacetyl-[acp]. Acetyl-[acyl-carrier protein] + Malonyl-[acyl-carrier protein] <=> Acetoacetyl-[acp] + CO2 + Acyl-carrier protein (R04355, EC 2.3.1.179). Catalysed by 3-oxoacyl-[acyl-carrier-protein] synthase II: fabF_1 (XM38_031360), fabF_2 (XM38_045880).
Step 2: Acetoacetyl-[acp] => (3R)-3-Hydroxybutanoyl-[acyl-carrier protein]. (3R)-3-Hydroxybutanoyl-[acyl-carrier protein] + NADP+ <=> Acetoacetyl-[acp] + NADPH + H+ (R04533, EC 1.1.1.100). Catalysed by 3-oxoacyl-[acyl-carrier protein] reductase: fabG_1 (XM38_012100).
Step 3: (3R)-3-Hydroxybutanoyl-[acyl-carrier protein] => But-2-enoyl-[acyl-carrier protein]. (3R)-3-Hydroxybutanoyl-[acyl-carrier protein] <=> But-2-enoyl-[acyl-carrier protein] + H2O (R04428, EC 4.2.1.59). Catalysed by 3-hydroxyacyl-[acyl-carrier-protein] dehydratase: fabZ (XM38_018260).
Step 4: But-2-enoyl-[acyl-carrier protein] => Butyryl-[acp]. Reaction R04429 or R04430.
Step 5: Butyryl-[acp] + Malonyl-[acyl-carrier protein] => 3-Oxohexanoyl-[acp]. Butyryl-[acp] + Malonyl-[acyl-carrier protein] <=> 3-Oxohexanoyl-[acp] + CO2 + Acyl-carrier protein (R04952, EC 2.3.1.179). Catalysed by 3-oxoacyl-[acyl-carrier-protein] synthase II: fabF_1, fabF_2.
Step 6: 3-Oxohexanoyl-[acp] => (3R)-3-Hydroxyhexanoyl-[acyl-carrier protein]. (3R)-3-Hydroxyhexanoyl-[acyl-carrier protein] + NADP+ <=> 3-Oxohexanoyl-[acp] + NADPH + H+ (R04953, EC 1.1.1.100). Catalysed by 3-oxoacyl-[acyl-carrier protein] reductase: fabG_1.
Step 7: (3R)-3-Hydroxyhexanoyl-[acyl-carrier protein] => trans-Hex-2-enoyl-[acp]. (3R)-3-Hydroxyhexanoyl-[acyl-carrier protein] <=> trans-Hex-2-enoyl-[acp] + H2O (R04954, EC 4.2.1.59). Catalysed by 3-hydroxyacyl-[acyl-carrier-protein] dehydratase: fabZ.
Step 8: trans-Hex-2-enoyl-[acp] => Hexanoyl-[acp]. Reaction R04955 or R04956.
Step 9: Hexanoyl-[acp] + Malonyl-[acyl-carrier protein] => 3-Oxooctanoyl-[acp]. Hexanoyl-[acp] + Malonyl-[acyl-carrier protein] <=> 3-Oxooctanoyl-[acp] + CO2 + Acyl-carrier protein (R04957, EC 2.3.1.179). Catalysed by 3-oxoacyl-[acyl-carrier-protein] synthase II: fabF_1, fabF_2.
Step 10: 3-Oxooctanoyl-[acp] => (3R)-3-Hydroxyoctanoyl-[acyl-carrier protein]. (3R)-3-Hydroxyoctanoyl-[acyl-carrier protein] + NADP+ <=> 3-Oxooctanoyl-[acp] + NADPH + H+ (R04536, EC 1.1.1.100). Catalysed by 3-oxoacyl-[acyl-carrier protein] reductase: fabG_1.
Step 11: (3R)-3-Hydroxyoctanoyl-[acyl-carrier protein] => trans-Oct-2-enoyl-[acp]. (3R)-3-Hydroxyoctanoyl-[acyl-carrier protein] <=> trans-Oct-2-enoyl-[acp] + H2O (R04537, EC 4.2.1.59). Catalysed by 3-hydroxyacyl-[acyl-carrier-protein] dehydratase: fabZ.
Step 12: trans-Oct-2-enoyl-[acp] => Octanoyl-[acp]. Reaction R04958 or R04959.
Step 13: Octanoyl-[acp] + Malonyl-[acyl-carrier protein] => 3-Oxodecanoyl-[acp]. Octanoyl-[acp] + Malonyl-[acyl-carrier protein] <=> 3-Oxodecanoyl-[acp] + CO2 + Acyl-carrier protein (R04960, EC 2.3.1.179). Catalysed by 3-oxoacyl-[acyl-carrier-protein] synthase II: fabF_1, fabF_2.
Step 14: 3-Oxodecanoyl-[acp] => (3R)-3-Hydroxydecanoyl-[acyl-carrier protein]. (3R)-3-Hydroxydecanoyl-[acyl-carrier protein] + NADP+ <=> 3-Oxodecanoyl-[acp] + NADPH (R04534, EC 1.1.1.100). Catalysed by 3-oxoacyl-[acyl-carrier protein] reductase: fabG_1.
Step 15: (3R)-3-Hydroxydecanoyl-[acyl-carrier protein] => trans-Dec-2-enoyl-[acp]. (3R)-3-Hydroxydecanoyl-[acyl-carrier protein] <=> trans-Dec-2-enoyl-[acp] + H2O (R04535, EC 4.2.1.59). Catalysed by 3-hydroxyacyl-[acyl-carrier-protein] dehydratase: fabZ.
Step 16: trans-Dec-2-enoyl-[acp] => Decanoyl-[acp]. Reaction R04961 or R04962.
Step 17: Decanoyl-[acp] + Malonyl-[acyl-carrier protein] => 3-Oxododecanoyl-[acp]. Decanoyl-[acp] + Malonyl-[acyl-carrier protein] <=> 3-Oxododecanoyl-[acp] + CO2 + Acyl-carrier protein (R04963, EC 2.3.1.179). Catalysed by 3-oxoacyl-[acyl-carrier-protein] synthase II: fabF_1, fabF_2.
Step 18: 3-Oxododecanoyl-[acp] => (3R)-3-Hydroxydodecanoyl-[acyl-carrier protein]. (3R)-3-Hydroxydodecanoyl-[acyl-carrier protein] + NADP+ <=> 3-Oxododecanoyl-[acp] + NADPH + H+ (R04964, EC 1.1.1.100). Catalysed by 3-oxoacyl-[acyl-carrier protein] reductase: fabG_1.
Step 19: (3R)-3-Hydroxydodecanoyl-[acyl-carrier protein] => trans-Dodec-2-enoyl-[acp]. (3R)-3-Hydroxydodecanoyl-[acyl-carrier protein] <=> trans-Dodec-2-enoyl-[acp] + H2O (R04965, EC 4.2.1.59). Catalysed by 3-hydroxyacyl-[acyl-carrier-protein] dehydratase: fabZ.
Step 20: trans-Dodec-2-enoyl-[acp] => Dodecanoyl-[acyl-carrier protein]. Reaction R04724 or R04725.
Step 21: Dodecanoyl-[acyl-carrier protein] + Malonyl-[acyl-carrier protein] => 3-Oxotetradecanoyl-[acp]. Dodecanoyl-[acyl-carrier protein] + Malonyl-[acyl-carrier protein] <=> 3-Oxotetradecanoyl-[acp] + CO2 + Acyl-carrier protein (R04726, EC 2.3.1.179). Catalysed by 3-oxoacyl-[acyl-carrier-protein] synthase II: fabF_1, fabF_2.
Step 22: 3-Oxotetradecanoyl-[acp] => (3R)-3-Hydroxytetradecanoyl-[acyl-carrier protein]. (3R)-3-Hydroxytetradecanoyl-[acyl-carrier protein] + NADP+ <=> 3-Oxotetradecanoyl-[acp] + NADPH + H+ (R04566, EC 1.1.1.100). Catalysed by 3-oxoacyl-[acyl-carrier protein] reductase: fabG_1.
Step 23: (3R)-3-Hydroxytetradecanoyl-[acyl-carrier protein] => trans-Tetradec-2-enoyl-[acp]. (3R)-3-Hydroxytetradecanoyl-[acyl-carrier protein] <=> trans-Tetradec-2-enoyl-[acp] + H2O (R04568, EC 4.2.1.59). Catalysed by 3-hydroxyacyl-[acyl-carrier-protein] dehydratase: fabZ.
Step 24: trans-Tetradec-2-enoyl-[acp] => Tetradecanoyl-[acp]. Reaction R04966 or R04967.
Step 25: Tetradecanoyl-[acp] + Malonyl-[acyl-carrier protein] => 3-Oxohexadecanoyl-[acp]. Tetradecanoyl-[acp] + Malonyl-[acyl-carrier protein] <=> 3-Oxohexadecanoyl-[acp] + CO2 + Acyl-carrier protein (R04968, EC 2.3.1.179). Catalysed by 3-oxoacyl-[acyl-carrier-protein] synthase II: fabF_1, fabF_2.
Step 26: 3-Oxohexadecanoyl-[acp] => (3R)-3-Hydroxypalmitoyl-[acyl-carrier protein]. (3R)-3-Hydroxypalmitoyl-[acyl-carrier protein] + NADP+ <=> 3-Oxohexadecanoyl-[acp] + NADPH + H+ (R04543, EC 1.1.1.100). Catalysed by 3-oxoacyl-[acyl-carrier protein] reductase: fabG_1.
Step 27: (3R)-3-Hydroxypalmitoyl-[acyl-carrier protein] => trans-Hexadec-2-enoyl-[acp]. (3R)-3-Hydroxypalmitoyl-[acyl-carrier protein] <=> trans-Hexadec-2-enoyl-[acp] + H2O (R04544, EC 4.2.1.59). Catalysed by 3-hydroxyacyl-[acyl-carrier-protein] dehydratase: fabZ.
Step 28: trans-Hexadec-2-enoyl-[acp] => Hexadecanoyl-[acp]. Reaction R04969 or R04970.

[Fatty acid biosynthesis, initiation (module M00082, complete in this genome)]
Step 1: Acetyl-CoA => Malonyl-CoA. ATP + Acetyl-CoA + HCO3- <=> ADP + Orthophosphate + Malonyl-CoA (R00742, EC 6.4.1.2). Catalysed by acetyl-CoA carboxylase, biotin carboxylase subunit: accC (XM38_025920); acetyl-CoA carboxylase carboxyl transferase subunit alpha: accA (XM38_050360); acetyl-CoA carboxylase carboxyl transferase subunit beta: accD (XM38_010300); acetyl-CoA carboxylase biotin carboxyl carrier protein: accB (XM38_000720).
Step 2: Malonyl-CoA => Malonyl-[acyl-carrier protein]. Malonyl-CoA + Acyl-carrier protein <=> CoA + Malonyl-[acyl-carrier protein] (R01626, EC 2.3.1.39). Catalysed by [acyl-carrier-protein] S-malonyltransferase: fabD (XM38_037630).
Step 3: From the substrate of step 1: Acetyl-CoA => Acetyl-[acyl-carrier protein]. Reaction R01624.
Step 4: Acetyl-[acyl-carrier protein] + Malonyl-[acyl-carrier protein] => Acetoacetyl-[acp]. Reaction R04355 (fabF_1, fabF_2), as in step 1 of module M00083.
* Alternative to steps 3-4: Acetyl-CoA + Malonyl-[acyl-carrier protein] => Acetoacetyl-[acp]. Acetyl-CoA + Malonyl-[acyl-carrier protein] <=> Acetoacetyl-[acp] + CoA + CO2 (R10707, EC 2.3.1.180). Catalysed by 3-oxoacyl-[acyl-carrier-protein] synthase III: fabH (XM38_037620).

[beta-Oxidation (module M00087, partly present)]
Step 1: Palmitoyl-CoA => trans-Hexadec-2-enoyl-CoA. Palmitoyl-CoA + FAD <=> trans-Hexadec-2-enoyl-CoA + FADH2 (R01279, EC 1.3.99.-). Catalysed by acyl-CoA dehydrogenase: fadE (XM38_014300).
Step 2: trans-Hexadec-2-enoyl-CoA <=> (S)-3-Hydroxyhexadecanoyl-CoA. Reaction R04738.
Step 3: (S)-3-Hydroxyhexadecanoyl-CoA <=> 3-Oxopalmitoyl-CoA. (S)-3-Hydroxyhexadecanoyl-CoA + NAD+ <=> 3-Oxopalmitoyl-CoA + NADH + H+ (R04737, EC 1.1.1.35). Catalysed by 3-hydroxyacyl-CoA dehydrogenase: fadD_1 (XM38_014280).
Step 4: 3-Oxopalmitoyl-CoA <=> Tetradecanoyl-CoA + Acetyl-CoA. Tetradecanoyl-CoA + Acetyl-CoA <=> CoA + 3-Oxopalmitoyl-CoA (R03991, EC 2.3.1.16). Catalysed by acetyl-CoA acyltransferase: fadA (XM38_014290).
Step 5: Tetradecanoyl-CoA => trans-Tetradec-2-enoyl-CoA. Tetradecanoyl-CoA + FAD <=> trans-Tetradec-2-enoyl-CoA + FADH2 (R03990, EC 1.3.99.-). Catalysed by acyl-CoA dehydrogenase: fadE.
Step 6: trans-Tetradec-2-enoyl-CoA <=> (S)-3-Hydroxytetradecanoyl-CoA. Reaction R04740.
Step 7: (S)-3-Hydroxytetradecanoyl-CoA <=> 3-Oxotetradecanoyl-CoA. (S)-3-Hydroxytetradecanoyl-CoA + NAD+ <=> 3-Oxotetradecanoyl-CoA + NADH (R04739, EC 1.1.1.35). Catalysed by 3-hydroxyacyl-CoA dehydrogenase: fadD_1.
Step 8: 3-Oxotetradecanoyl-CoA <=> Lauroyl-CoA + Acetyl-CoA. Lauroyl-CoA + Acetyl-CoA <=> CoA + 3-Oxotetradecanoyl-CoA (R03858, EC 2.3.1.16). Catalysed by acetyl-CoA acyltransferase: fadA.
Step 9: Lauroyl-CoA => 2-trans-Dodecenoyl-CoA. Lauroyl-CoA + FAD <=> 2-trans-Dodecenoyl-CoA + FADH2 (R03857, EC 1.3.99.-). Catalysed by acyl-CoA dehydrogenase: fadE.
Step 10: 2-trans-Dodecenoyl-CoA <=> (S)-3-Hydroxydodecanoyl-CoA. Reaction R04170.
Step 11: (S)-3-Hydroxydodecanoyl-CoA <=> 3-Oxododecanoyl-CoA. (S)-3-Hydroxydodecanoyl-CoA + NAD+ <=> 3-Oxododecanoyl-CoA + NADH + H+ (R04741, EC 1.1.1.35). Catalysed by 3-hydroxyacyl-CoA dehydrogenase: fadD_1.
Step 12: 3-Oxododecanoyl-CoA <=> Decanoyl-CoA + Acetyl-CoA. Decanoyl-CoA + Acetyl-CoA <=> CoA + 3-Oxododecanoyl-CoA (R04742, EC 2.3.1.16). Catalysed by acetyl-CoA acyltransferase: fadA.
Step 13: Decanoyl-CoA => trans-Dec-2-enoyl-CoA. Decanoyl-CoA + FAD <=> trans-Dec-2-enoyl-CoA + FADH2 (R04754, EC 1.3.99.-). Catalysed by acyl-CoA dehydrogenase: fadE.
Step 14: trans-Dec-2-enoyl-CoA <=> (S)-Hydroxydecanoyl-CoA. Reaction R04744.
Step 15: (S)-Hydroxydecanoyl-CoA <=> 3-Oxodecanoyl-CoA. (S)-Hydroxydecanoyl-CoA + NAD+ <=> 3-Oxodecanoyl-CoA + NADH + H+ (R04743, EC 1.1.1.35). Catalysed by 3-hydroxyacyl-CoA dehydrogenase: fadD_1.
Step 16: 3-Oxodecanoyl-CoA <=> Octanoyl-CoA + Acetyl-CoA. Octanoyl-CoA + Acetyl-CoA <=> CoA + 3-Oxodecanoyl-CoA (R03778, EC 2.3.1.16). Catalysed by acetyl-CoA acyltransferase: fadA.
Step 17: Octanoyl-CoA => trans-Oct-2-enoyl-CoA. Octanoyl-CoA + FAD <=> trans-Oct-2-enoyl-CoA + FADH2 (R03777, EC 1.3.99.-). Catalysed by acyl-CoA dehydrogenase: fadE.
Step 18: trans-Oct-2-enoyl-CoA <=> (S)-3-Hydroxyoctanoyl-CoA. Reaction R04746.
Step 19: (S)-3-Hydroxyoctanoyl-CoA <=> 3-Oxooctanoyl-CoA. (S)-3-Hydroxyoctanoyl-CoA + NAD+ <=> 3-Oxooctanoyl-CoA + NADH + H+ (R04745, EC 1.1.1.35). Catalysed by 3-hydroxyacyl-CoA dehydrogenase: fadD_1.
Step 20: 3-Oxooctanoyl-CoA <=> Hexanoyl-CoA + Acetyl-CoA. Hexanoyl-CoA + Acetyl-CoA <=> CoA + 3-Oxooctanoyl-CoA (R04747, EC 2.3.1.16). Catalysed by acetyl-CoA acyltransferase: fadA.
Step 21: Hexanoyl-CoA => trans-Hex-2-enoyl-CoA. Hexanoyl-CoA + FAD <=> trans-Hex-2-enoyl-CoA + FADH2 (R04751, EC 1.3.99.-). Catalysed by acyl-CoA dehydrogenase: fadE.
Step 22: trans-Hex-2-enoyl-CoA <=> (S)-Hydroxyhexanoyl-CoA. Reaction R04749.
Step 23: (S)-Hydroxyhexanoyl-CoA <=> 3-Oxohexanoyl-CoA. (S)-Hydroxyhexanoyl-CoA + NAD+ <=> 3-Oxohexanoyl-CoA + NADH + H+ (R04748, EC 1.1.1.35). Catalysed by 3-hydroxyacyl-CoA dehydrogenase: fadD_1.
Step 24: 3-Oxohexanoyl-CoA <=> Butanoyl-CoA + Acetyl-CoA. Acetyl-CoA + Butanoyl-CoA <=> CoA + 3-Oxohexanoyl-CoA (R01177, EC 2.3.1.16). Catalysed by acetyl-CoA acyltransferase: fadA.
Step 25: Butanoyl-CoA <=> Crotonoyl-CoA. Butanoyl-CoA + FAD <=> FADH2 + Crotonoyl-CoA (R01175, EC 1.3.99.-). Catalysed by acyl-CoA dehydrogenase: fadE.
Step 26: Crotonoyl-CoA <=> (S)-3-Hydroxybutanoyl-CoA. Reaction R03026.
Step 27: (S)-3-Hydroxybutanoyl-CoA <=> Acetoacetyl-CoA. (S)-3-Hydroxybutanoyl-CoA + NAD+ <=> Acetoacetyl-CoA + NADH + H+ (R01975, EC 1.1.1.35). Catalysed by 3-hydroxyacyl-CoA dehydrogenase: fadD_1.
Step 28: Acetoacetyl-CoA <=> Acetyl-CoA. 2 Acetyl-CoA <=> CoA + Acetoacetyl-CoA (R00238, EC 2.3.1.16). Catalysed by acetyl-CoA acyltransferase: fadA.

[Further reactions]
* Hexadecanoic acid => Palmitoyl-CoA. ATP + Hexadecanoic acid + CoA <=> AMP + Palmitoyl-CoA + Diphosphate (R01280, EC 6.2.1.3). Catalysed by long-chain-fatty-acid---CoA ligase: XM38_005440.
* Hexadecanoyl-[acp] => 3-Oxostearoyl-[acp]. Hexadecanoyl-[acp] + Malonyl-[acyl-carrier protein] <=> 3-Oxostearoyl-[acp] + Acyl-carrier protein + CO2 (R07762, EC 2.3.1.179). Catalysed by 3-oxoacyl-[acyl-carrier-protein] synthase II: fabF_1, fabF_2.
* 3-Oxostearoyl-[acp] => (3R)-3-Hydroxyoctadecanoyl-[acyl-carrier protein]. 3-Oxostearoyl-[acp] + NADPH + H+ <=> (3R)-3-Hydroxyoctadecanoyl-[acyl-carrier protein] + NADP+ (R07763, EC 1.1.1.100). Catalysed by 3-oxoacyl-[acyl-carrier protein] reductase: fabG_1.
* (3R)-3-Hydroxyoctadecanoyl-[acyl-carrier protein] => (2E)-Octadecenoyl-[acp]. (3R)-3-Hydroxyoctadecanoyl-[acyl-carrier protein] <=> (2E)-Octadecenoyl-[acp] + H2O (R07764, EC 2.3.1.-, 4.2.1.-). Catalysed by 3-hydroxyacyl-[acyl-carrier-protein] dehydratase: fabZ.

[Modules complete in this genome]
* beta-Oxidation, acyl-CoA synthesis (M00086)
* Fatty acid biosynthesis, initiation (M00082)
* Fatty acid biosynthesis, elongation (M00083)
